A KEGG organism pathway
Organism: Microbacterium sp. 1.5R (Prokaryotes > Bacteria > Actinomycetota > Microbacterium)
Derived from the reference map by orthology, which does not show that the pathway is active here.

Reactions
* L-Tryptophan => L-Formylkynurenine. L-Tryptophan + Oxygen <=> L-Formylkynurenine (R00678, EC 1.13.11.11). Catalysed by tryptophan 2,3-dioxygenase: BMW26_13735.
* 3-Hydroxy-L-kynurenine => 3-Hydroxyanthranilate. 3-Hydroxy-L-kynurenine + H2O <=> 3-Hydroxyanthranilate + L-Alanine (R02668, EC 3.7.1.3). Catalysed by kynureninase: BMW26_13745.
* 3-Hydroxyanthranilate => Cinnavalininate. 2 3-Hydroxyanthranilate + 4 Oxygen <=> Cinnavalininate + 2 Superoxide + 2 Hydrogen peroxide + 2 H+ (R02670, EC 1.11.1.6). Catalysed by catalase: BMW26_16975.
* Indole-3-acetaldehyde => Indole-3-acetate. Indole-3-acetaldehyde + NAD+ + H2O <=> Indole-3-acetate + NADH + H+ (R02678, EC 1.2.1.3). Catalysed by aldehyde dehydrogenase (NAD+): BMW26_10285.
* (Indol-3-yl)acetamide => Indole-3-acetate. (Indol-3-yl)acetamide + H2O <=> Indole-3-acetate + Ammonia (R03096, EC 3.5.1.4). Catalysed by amidase: BMW26_13730.
* L-Formylkynurenine => Formylanthranilate. L-Formylkynurenine + H2O <=> Formylanthranilate + L-Alanine (R03936, EC 3.7.1.3). Catalysed by kynureninase: BMW26_13745.
* L-Kynurenine => Anthranilate. L-Kynurenine + H2O <=> Anthranilate + L-Alanine (R00987, EC 3.7.1.3). Catalysed by kynureninase: BMW26_13745.
* 2-Oxoadipate => Glutaryl-CoA. 2-Oxoadipate + CoA + NAD+ <=> Glutaryl-CoA + CO2 + NADH + H+ (R01933, EC 1.2.1.-). Catalysed by dihydrolipoyl dehydrogenase: BMW26_09080, BMW26_10770.
* Glutaryl-CoA => Crotonoyl-CoA. Glutaryl-CoA + Electron-transferring flavoprotein <=> Crotonoyl-CoA + Reduced electron-transferring flavoprotein + CO2 (R02488, EC 1.3.8.6). Catalysed by glutaryl-CoA dehydrogenase: BMW26_04345, BMW26_04485.
* Crotonoyl-CoA => (S)-3-Hydroxybutanoyl-CoA. (S)-3-Hydroxybutanoyl-CoA <=> Crotonoyl-CoA + H2O (R03026, EC 4.2.1.17). Catalysed by enoyl-CoA hydratase: BMW26_15320.
* Acetoacetyl-CoA => Acetyl-CoA. 2 Acetyl-CoA <=> CoA + Acetoacetyl-CoA (R00238, EC 2.3.1.9). Catalysed by acetyl-CoA C-acetyltransferase: BMW26_07320, BMW26_14585.
* 5-Hydroxyindoleacetaldehyde => 5-Hydroxyindoleacetate. 5-Hydroxyindoleacetaldehyde + NAD+ + H2O <=> 5-Hydroxyindoleacetate + H+ + NADH (R04903, EC 1.2.1.3). Catalysed by aldehyde dehydrogenase (NAD+): BMW26_10285.

The pathway described above: Tryptophan metabolism - Microbacterium sp. 1.5R
KEGG pathway micr00380
Class: Metabolism > Amino acid metabolism
